A KEGG organism pathway
Organism: Pseudoxanthomonas japonensis (Prokaryotes > Bacteria > other Gammaproteobacteria > Pseudoxanthomonas)
Derived from the reference map by orthology, which does not show that the pathway is active here.
Only part of this genome's gene assignments is listed here.

[Reaction sequence 1]
Step 1: Pyruvate => (S)-2-Acetolactate. (S)-2-Acetolactate + CO2 <=> 2 Pyruvate (R00226, EC 2.2.1.6). Catalysed by acetolactate synthase I/II/III large subunit: ilvG (LAG73_14770); acetolactate synthase II small subunit: LAG73_14775.
Step 2: (S)-2-Acetolactate <=> 3-Hydroxy-3-methyl-2-oxobutanoic acid (R05071, EC 1.1.1.86). Catalysed by ketol-acid reductoisomerase: ilvC (LAG73_14765).
Step 3: 3-Hydroxy-3-methyl-2-oxobutanoic acid => (R)-2,3-Dihydroxy-3-methylbutanoate. (R)-2,3-Dihydroxy-3-methylbutanoate + NADP+ <=> 3-Hydroxy-3-methyl-2-oxobutanoic acid + NADPH + H+ (R04440, EC 1.1.1.86). Catalysed by ketol-acid reductoisomerase: ilvC.
- Alternative to steps 2-3: (S)-2-Acetolactate => (R)-2,3-Dihydroxy-3-methylbutanoate. (R)-2,3-Dihydroxy-3-methylbutanoate + NADP+ <=> (S)-2-Acetolactate + NADPH + H+ (R04439, EC 1.1.1.86). Catalysed by ketol-acid reductoisomerase: ilvC.
Step 4: (R)-2,3-Dihydroxy-3-methylbutanoate => 3-Methyl-2-oxobutanoic acid. (R)-2,3-Dihydroxy-3-methylbutanoate <=> 3-Methyl-2-oxobutanoic acid + H2O (R04441, EC 4.2.1.9). Catalysed by dihydroxy-acid dehydratase: ilvD (LAG73_14760).
Step 5: 3-Methyl-2-oxobutanoic acid <=> L-Valine. L-Valine + 2-Oxoglutarate <=> 3-Methyl-2-oxobutanoic acid + L-Glutamate (R01214, EC 2.6.1.42). Catalysed by branched-chain amino acid aminotransferase: LAG73_12880.
Step 6: New starting compound: 2-Oxobutanoate => (S)-2-Aceto-2-hydroxybutanoate. Pyruvate + 2-Oxobutanoate <=> (S)-2-Aceto-2-hydroxybutanoate + CO2 (R08648, EC 2.2.1.6). Catalysed by acetolactate synthase I/II/III large subunit: ilvG; acetolactate synthase II small subunit: LAG73_14775.
Step 7: (S)-2-Aceto-2-hydroxybutanoate <=> (R)-3-Hydroxy-3-methyl-2-oxopentanoate (R05069, EC 1.1.1.86). Catalysed by ketol-acid reductoisomerase: ilvC.
Step 8: (R)-3-Hydroxy-3-methyl-2-oxopentanoate => (R)-2,3-Dihydroxy-3-methylpentanoate. (R)-2,3-Dihydroxy-3-methylpentanoate + NADP+ <=> (R)-3-Hydroxy-3-methyl-2-oxopentanoate + NADPH + H+ (R05068, EC 1.1.1.86). Catalysed by ketol-acid reductoisomerase: ilvC.
Step 9: (R)-2,3-Dihydroxy-3-methylpentanoate => (S)-3-Methyl-2-oxopentanoic acid. (R)-2,3-Dihydroxy-3-methylpentanoate <=> (S)-3-Methyl-2-oxopentanoic acid + H2O (R05070, EC 4.2.1.9). Catalysed by dihydroxy-acid dehydratase: ilvD.
Step 10: (S)-3-Methyl-2-oxopentanoic acid <=> L-Isoleucine. L-Isoleucine + 2-Oxoglutarate <=> (S)-3-Methyl-2-oxopentanoic acid + L-Glutamate (R02199, EC 2.6.1.42). Catalysed by branched-chain amino acid aminotransferase: LAG73_12880.

[Reaction sequence 2]
Step 1: Oxaloacetate + Acetyl-CoA => Citrate. Citrate + CoA <=> Acetyl-CoA + H2O + Oxaloacetate (R00351, EC 2.3.3.1, 2.3.3.5). Catalysed by citrate synthase: LAG73_01800, LAG73_12430; 2-methylcitrate synthase: prpC (LAG73_12420).
Step 2: Citrate => Isocitrate. Citrate <=> cis-Aconitate + H2O (R01325, EC 4.2.1.3). Catalysed by aconitate hydratase: acnA (LAG73_06855); aconitate hydratase 2 / 2-methylisocitrate dehydratase: acnB (LAG73_06900). Then: Isocitrate <=> cis-Aconitate + H2O (R01900, EC 4.2.1.3). Catalysed by aconitate hydratase: acnA; aconitate hydratase 2 / 2-methylisocitrate dehydratase: acnB. Alternatively: Citrate <=> Isocitrate (R01324, EC 4.2.1.3). Catalysed by aconitate hydratase: acnA; aconitate hydratase 2 / 2-methylisocitrate dehydratase: acnB.
Step 3: Isocitrate => 2-Oxoglutarate. Isocitrate + NADP+ <=> Oxalosuccinate + NADPH + H+ (R01899, EC 1.1.1.42). Catalysed by isocitrate dehydrogenase: icd (LAG73_17285). Then: Oxalosuccinate <=> 2-Oxoglutarate + CO2 (R00268, EC 1.1.1.42). Catalysed by isocitrate dehydrogenase: icd. Alternatively: Isocitrate + NADP+ <=> 2-Oxoglutarate + CO2 + NADPH + H+ (R00267, EC 1.1.1.42). Catalysed by isocitrate dehydrogenase: icd. Alternatively: Isocitrate + NAD+ <=> 2-Oxoglutarate + CO2 + NADH + H+ (R00709, EC 1.1.1.41). Catalysed by isocitrate dehydrogenase (NAD+): LAG73_10625.

[Reaction sequence 3]
Step 1: L-Glutamate => N-Acetyl-L-glutamate. Acetyl-CoA + L-Glutamate <=> CoA + N-Acetyl-L-glutamate (R00259, EC 2.3.1.1). Catalysed by bifunctional N-acetylglutamate synthase/kinase: LAG73_09580.
Step 2: N-Acetyl-L-glutamate => N-Acetyl-L-glutamate 5-phosphate. ATP + N-Acetyl-L-glutamate <=> ADP + N-Acetyl-L-glutamate 5-phosphate (R02649, EC 2.7.2.8). Catalysed by bifunctional N-acetylglutamate synthase/kinase: LAG73_09580.
Step 3: N-Acetyl-L-glutamate 5-phosphate => N-Acetyl-L-glutamate 5-semialdehyde. N-Acetyl-L-glutamate 5-semialdehyde + Orthophosphate + NADP+ <=> N-Acetyl-L-glutamate 5-phosphate + NADPH + H+ (R03443, EC 1.2.1.38). Catalysed by N-acetyl-gamma-glutamyl-phosphate reductase: argC (LAG73_09570).
Step 4: N-Acetyl-L-glutamate 5-semialdehyde => N-Acetylornithine. N-Acetylornithine + 2-Oxoglutarate <=> N-Acetyl-L-glutamate 5-semialdehyde + L-Glutamate (R02283, EC 2.6.1.11). Catalysed by acetylornithine/N-succinyldiaminopimelate aminotransferase: LAG73_01620.
Step 5: N-Acetylornithine => L-Ornithine. N-Acetylornithine + H2O <=> Acetate + L-Ornithine (R00669, EC 3.5.1.16). Catalysed by acetylornithine deacetylase: LAG73_09585.

[Reaction sequence 4]
Step 1: 3-Methyl-2-oxobutanoic acid + Acetyl-CoA => alpha-Isopropylmalate. alpha-Isopropylmalate + CoA <=> Acetyl-CoA + 3-Methyl-2-oxobutanoic acid + H2O (R01213, EC 2.3.3.13). Catalysed by 2-isopropylmalate synthase: LAG73_14785.
Step 2: alpha-Isopropylmalate => (2R,3S)-3-Isopropylmalate. alpha-Isopropylmalate <=> 2-Isopropylmaleate + H2O (R03968, EC 4.2.1.33). Catalysed by 3-isopropylmalate/(R)-2-methylmalate dehydratase large subunit: leuC (LAG73_14790); 3-isopropylmalate/(R)-2-methylmalate dehydratase small subunit: leuD (LAG73_14795). Then: (2R,3S)-3-Isopropylmalate <=> 2-Isopropylmaleate + H2O (R04001, EC 4.2.1.33). Catalysed by 3-isopropylmalate/(R)-2-methylmalate dehydratase large subunit: leuC; 3-isopropylmalate/(R)-2-methylmalate dehydratase small subunit: leuD.
Step 3: (2R,3S)-3-Isopropylmalate => 4-Methyl-2-oxopentanoate. (2R,3S)-3-Isopropylmalate + NAD+ <=> (2S)-2-Isopropyl-3-oxosuccinate + NADH + H+ (R04426, EC 1.1.1.85). Catalysed by 3-isopropylmalate dehydrogenase: leuB (LAG73_14800). Then: 4-Methyl-2-oxopentanoate + CO2 <=> (2S)-2-Isopropyl-3-oxosuccinate (R01652). Non-enzymatic.

[Reaction sequence 5 (genes listed for only part of it)]
Step 1: Pyruvate => (R)-2-Methylmalate. Reaction R07399.
Step 2: (R)-2-Methylmalate => 2-Methylmaleate. (R)-2-Methylmalate <=> 2-Methylmaleate + H2O (R03896, EC 4.2.1.35). Catalysed by 3-isopropylmalate/(R)-2-methylmalate dehydratase large subunit: leuC; 3-isopropylmalate/(R)-2-methylmalate dehydratase small subunit: leuD.
Step 3: 2-Methylmaleate => D-erythro-3-Methylmalate. 2-Methylmaleate + H2O <=> D-erythro-3-Methylmalate (R03898, EC 4.2.1.35). Catalysed by 3-isopropylmalate/(R)-2-methylmalate dehydratase large subunit: leuC; 3-isopropylmalate/(R)-2-methylmalate dehydratase small subunit: leuD.
Step 4: D-erythro-3-Methylmalate => 2-Oxobutanoate. 2-Oxobutanoate + CO2 + NADH + H+ <=> D-erythro-3-Methylmalate + NAD+ (R00994, EC 1.1.1.85). Catalysed by 3-isopropylmalate dehydrogenase: leuB.

[Further reactions]
- 4-Phospho-L-aspartate => L-Aspartate 4-semialdehyde. L-Aspartate 4-semialdehyde + Orthophosphate + NADP+ <=> 4-Phospho-L-aspartate + NADPH + H+ (R02291, EC 1.2.1.11). Catalysed by aspartate-semialdehyde dehydrogenase: LAG73_05050.
- 2-Oxoglutarate <=> L-Glutamate. L-Alanine + 2-Oxoglutarate <=> Pyruvate + L-Glutamate (R00258, EC 2.6.1.2). Catalysed by alanine-synthesizing transaminase: LAG73_19165.
- Links 2-Oxoglutarate + L-Phenylalanine and L-Glutamate + Phenylpyruvate. L-Phenylalanine + 2-Oxoglutarate <=> Phenylpyruvate + L-Glutamate (R00694, EC 2.6.1.1). Catalysed by aspartate aminotransferase: LAG73_12450.
- Links 2-Oxoglutarate + L-Tyrosine and L-Glutamate + 3-(4-Hydroxyphenyl)pyruvate. L-Tyrosine + 2-Oxoglutarate <=> 3-(4-Hydroxyphenyl)pyruvate + L-Glutamate (R00734, EC 2.6.1.1). Catalysed by aspartate aminotransferase: LAG73_12450.
- 2-Oxoglutarate => Succinyl-CoA. 2-Oxoglutarate + CoA + NAD+ <=> Succinyl-CoA + CO2 + NADH + H+ (R08549, EC 1.2.1.105). Catalysed by 2-oxoglutarate dehydrogenase E1 component: LAG73_06195; dihydrolipoyl dehydrogenase: lpdA (LAG73_06185), lpdA (LAG73_19630); 2-oxoglutarate dehydrogenase E2 component (dihydrolipoamide succinyltransferase): sucB (LAG73_06190).
- 2-Oxoadipate => Glutaryl-CoA. 2-Oxoadipate + CoA + NAD+ <=> Glutaryl-CoA + CO2 + NADH + H+ (R01933, EC 1.2.1.-). Catalysed by dihydrolipoyl dehydrogenase: lpdA; 2-oxoglutarate dehydrogenase E2 component (dihydrolipoamide succinyltransferase): sucB.
- 2-Oxoadipate <=> L-2-Aminoadipate. L-2-Aminoadipate + 2-Oxoglutarate <=> 2-Oxoadipate + L-Glutamate (R01939, EC 2.6.1.39). Catalysed by 2-aminoadipate transaminase: LAG73_06705.
- Pyruvate => Acetyl-CoA. Pyruvate + CoA + NAD+ <=> Acetyl-CoA + CO2 + NADH + H+ (R00209, EC 1.2.1.104). Catalysed by pyruvate dehydrogenase E1 component: aceE (LAG73_19255); dihydrolipoyl dehydrogenase: lpdA; pyruvate dehydrogenase E2 component (dihydrolipoyllysine-residue acetyltransferase): LAG73_19625.
- 3-Methyl-2-oxobutanoic acid => 2-Methylpropanoyl-CoA. 3-Methyl-2-oxobutanoic acid + CoA + NAD+ <=> 2-Methylpropanoyl-CoA + CO2 + NADH + H+ (R01210, EC 1.2.1.25). Catalysed by 2-oxoisovalerate dehydrogenase E1 component subunit alpha: pdhA (LAG73_14430); 2-oxoisovalerate dehydrogenase E1 component subunit beta: LAG73_14435; dihydrolipoyl dehydrogenase: lpdA; 2-oxoisovalerate dehydrogenase E2 component (dihydrolipoyl transacylase): LAG73_14445; 2-oxoisovalerate dehydrogenase E1 component: LAG73_05565.
- 2-Oxobutanoate <=> (S)-2-Aminobutanoate. (S)-2-Aminobutanoate + 2-Oxoglutarate <=> 2-Oxobutanoate + L-Glutamate (R10991, EC 2.6.1.42). Catalysed by branched-chain amino acid aminotransferase: LAG73_12880.
- (S)-3-Methyl-2-oxopentanoic acid => (S)-2-Methylbutanoyl-CoA. (S)-3-Methyl-2-oxopentanoic acid + CoA + NAD+ <=> (S)-2-Methylbutanoyl-CoA + CO2 + NADH + H+ (R03171, EC 1.2.1.25). Catalysed by 2-oxoisovalerate dehydrogenase E1 component subunit alpha: pdhA; 2-oxoisovalerate dehydrogenase E1 component subunit beta: LAG73_14435; dihydrolipoyl dehydrogenase: lpdA; 2-oxoisovalerate dehydrogenase E2 component (dihydrolipoyl transacylase): LAG73_14445; 2-oxoisovalerate dehydrogenase E1 component: LAG73_05565.
- Oxaloacetate <=> L-Aspartate. L-Aspartate + 2-Oxoglutarate <=> Oxaloacetate + L-Glutamate (R00355, EC 2.6.1.1). Catalysed by aspartate aminotransferase: LAG73_12450.
- alpha-Isopropylmalate => (2R,3S)-3-Isopropylmalate. (2R,3S)-3-Isopropylmalate <=> alpha-Isopropylmalate (R10170, EC 4.2.1.33). Catalysed by 3-isopropylmalate/(R)-2-methylmalate dehydratase large subunit: leuC; 3-isopropylmalate/(R)-2-methylmalate dehydratase small subunit: leuD.
- (2R,3S)-3-Isopropylmalate => 4-Methyl-2-oxopentanoate. (2R,3S)-3-Isopropylmalate + NAD+ <=> 4-Methyl-2-oxopentanoate + CO2 + NADH + H+ (R10052, EC 1.1.1.85). Catalysed by 3-isopropylmalate dehydrogenase: leuB.
- 4-Methyl-2-oxopentanoate <=> L-Leucine. L-Leucine + 2-Oxoglutarate <=> 4-Methyl-2-oxopentanoate + L-Glutamate (R01090, EC 2.6.1.42). Catalysed by branched-chain amino acid aminotransferase: LAG73_12880.
- 4-Methyl-2-oxopentanoate => 3-Methylbutanoyl-CoA. 4-Methyl-2-oxopentanoate + CoA + NAD+ <=> 3-Methylbutanoyl-CoA + CO2 + NADH + H+ (R01651, EC 1.2.1.25). Catalysed by 2-oxoisovalerate dehydrogenase E1 component subunit alpha: pdhA; 2-oxoisovalerate dehydrogenase E1 component subunit beta: LAG73_14435; dihydrolipoyl dehydrogenase: lpdA; 2-oxoisovalerate dehydrogenase E2 component (dihydrolipoyl transacylase): LAG73_14445; 2-oxoisovalerate dehydrogenase E1 component: LAG73_05565.
- L-Alanine <=> Pyruvate. L-Alanine + Glyoxylate <=> Pyruvate + Glycine (R00369, EC 2.6.1.-). Catalysed by 2-aminoadipate transaminase: LAG73_06705.
- 2-(2'-Methylthio)ethylmalic acid <=> 3-(2'-Methylthio)ethylmalic acid (R08620, EC 4.2.1.170). Catalysed by 3-isopropylmalate/(R)-2-methylmalate dehydratase large subunit: leuC.
- Links 2-Oxo-5-methylthiopentanoic acid and Homomethionine. 2-Oxo-5-methylthiopentanoic acid + L-Amino acid <=> Homomethionine + 2-Oxo acid (R08622, EC 2.6.1.-). Catalysed by branched-chain amino acid aminotransferase: LAG73_12880.
- 2-(3'-Methylthio)propylmalic acid <=> 3-(3'-Methylthio)propylmalic acid (R08624, EC 4.2.1.170). Catalysed by 3-isopropylmalate/(R)-2-methylmalate dehydratase large subunit: leuC.
- Links 2-Oxo-6-methylthiohexanoic acid and Dihomomethionine. 2-Oxo-6-methylthiohexanoic acid + L-Amino acid <=> Dihomomethionine + 2-Oxo acid (R08626, EC 2.6.1.-). Catalysed by branched-chain amino acid aminotransferase: LAG73_12880.
- 2-(4'-Methylthio)butylmalic acid <=> 3-(4'-Methylthio)butylmalic acid (R08628, EC 4.2.1.170). Catalysed by 3-isopropylmalate/(R)-2-methylmalate dehydratase large subunit: leuC.
- 2-(5'-Methylthio)pentylmalic acid <=> 3-(5'-Methylthio)pentylmalic acid (R08634, EC 4.2.1.170). Catalysed by 3-isopropylmalate/(R)-2-methylmalate dehydratase large subunit: leuC.
- 2-(6'-Methylthio)hexylmalic acid <=> 3-(6'-Methylthio)hexylmalic acid (R08641, EC 4.2.1.170). Catalysed by 3-isopropylmalate/(R)-2-methylmalate dehydratase large subunit: leuC.
- 2-(7'-Methylthio)heptylmalic acid <=> 3-(7'-Methylthio)heptylmalic acid (R08645, EC 4.2.1.170). Catalysed by 3-isopropylmalate/(R)-2-methylmalate dehydratase large subunit: leuC.

Name of this pathway: 2-Oxocarboxylic acid metabolism - Pseudoxanthomonas japonensis
KEGG pathway pjp01210
Class: Pathway map

[Modules complete in this genome]
- Valine/isoleucine biosynthesis, pyruvate => valine / 2-oxobutanoate => isoleucine (M00019)
- Ornithine biosynthesis, glutamate => ornithine (M00028)
- Citrate cycle, first carbon oxidation, oxaloacetate => 2-oxoglutarate (M00010)
- Citrate cycle, second carbon oxidation, 2-oxoglutarate => oxaloacetate (M00011)
- Leucine biosynthesis, 2-oxoisovalerate => 2-oxoisocaproate (M00432)
- Pyruvate oxidation, pyruvate => acetyl-CoA (M00307)
